paracetamol_body (matthiaskoenig/sbmlutils): genome-scale metabolic model of an organism or community that the file does not name
File paracetamol_body.xml in the GitHub repository matthiaskoenig/sbmlutils.

The model has 102 reactions, 60 metabolites and 0 genes. Metabolites by compartment: gu blood 6, ki blood 6, li blood 6, lu blood 6, pa blood 6, sp blood 6, re blood 6, arterial blood 6, venous blood 6, urine 6.
The model file names no subsystems; reactions are grouped by the subsystem or pathway that their identifiers have in BiGG, VMH, KEGG or MetaCyc, so a group may be only a fragment of its pathway.

Subsystems (reactions, genes):
- Transport: 84, 0
- Exchange and demand reactions: 18, 0